One subsystem of SRR9220386.asm1 (Gibbons-Lab/2021_microbiome_course_data), a genome-scale metabolic model of an organism or community that the file does not name: 4 reactions and 2 genes.
The model file names no subsystems; reactions are grouped by the subsystem or pathway that their identifiers have in BiGG, VMH, KEGG or MetaCyc, so a group may be only a fragment of its pathway.

- L-Arogenate → CO2 + H2O + L-Phenylalanine in the cytosol. L-Arogenate hydro-lyase (EC 4.2.1.51, 4.2.1.91), encoded by k141_0_40. Rhea 12536, 12537; KEGG R00691; MetaNetX MNXR95958.
- NADP+ + Quinate ⇌ 3-Dehydroquinate + H+ + NADPH in the cytosol. Quinate dehydrogenase  NADP, encoded by k141_55_111.
- 3-Dehydroshikimate + H+ + NADH → NAD+ + Shikimate in the cytosol. SKDH_1, encoded by k141_55_111.
- Chorismate + Ammonium → Anthranilate + H2O + H+ + Pyruvate in the cytosol. Anthranilate synthase 2 (EC 4.1.3.27), no gene assigned. KEGG R00985; MetaNetX MNXR95844.

Subsystem: Phenylalanine, tyrosine and tryptophan biosynthesis